Vitamins and Cofactor Biosynthesis in Enterococcus phoeniculicola ATCC BAA 412
Subsystem of EMBL GEMs Enterococcus phoeniculicola ATCC BAA 412, a genome-scale metabolic model of Enterococcus phoeniculicola ATCC BAA 412. It holds 5 reactions and 2 genes.
The model file names no subsystems; reactions are grouped by the subsystem or pathway that their identifiers have in BiGG, VMH, KEGG or MetaCyc, so a group may be only a fragment of its pathway.

1. Hydroxymethylpyrimidine kinase (CTP)
   4-Amino-5-hydroxymethyl-2-methylpyrimidine + CTP => 4-Amino-2-methyl-5-phosphomethylpyrimidine + CDP + H+  (cytosol)
   Genes: WP_010767368.1

2. Hydroxymethylpyrimidine kinase (UTP)
   4-Amino-5-hydroxymethyl-2-methylpyrimidine + UTP => 4-Amino-2-methyl-5-phosphomethylpyrimidine + H+ + UDP  (cytosol)
   Genes: WP_010767368.1

3. Hydroxymethylpyrimidine kinase (GTP)
   4-Amino-5-hydroxymethyl-2-methylpyrimidine + GTP => 4-Amino-2-methyl-5-phosphomethylpyrimidine + GDP + H+  (cytosol)
   Genes: WP_010767368.1

4. 5,10-methylenetetrahydrofolate reductase (FADH2), EC 1.7.99.5
   FADH2 + H+ + 5,10-Methylenetetrahydrofolate => 5-Methyltetrahydrofolate + FAD  (cytosol)

5. Phosphopantothenate-cysteine ligase, EC 6.3.2.5
   D-4'-Phosphopantothenate + CTP + L-Cysteine => N-((R)-4-Phosphopantothenoyl)-L-cysteine + CDP + H+ + Phosphate  (cytosol)
   Genes: WP_010769300.1